lipid IVA biosynthesis (P. gingivalis) in an organism or community that the file does not name
Subsystem of B_thetaiotaomicron_VPI5482 (cumbof/muODE), a genome-scale metabolic model of an organism or community that the file does not name. It holds 6 reactions and 6 genes.

reaction | equation | compartment | EC | gene rule | PMID
(R)-3-Hydroxytetradecanoly-[acyl-carrier-protein]:UDP-N-acetyl-glucosamine 3-O-(3-hydroxytetradecanoyl)transferase | UDP-N-acetylglucosamine + HMA => UDP-3-O-(beta-hydroxymyristoyl)-N-acetylglucosamine + ACP | cytosol | 2.3.1.129 | NC_004663_1_4314 | -
UDP-3-O-[(3R)-3-hydroxymyristoyl]-N-acetylglucosamine amidohydrolase | H2O + UDP-3-O-(beta-hydroxymyristoyl)-N-acetylglucosamine <=> Acetate + UDP-3-O-(beta-hydroxymyristoyl)-D-glucosamine | cytosol | 3.5.1.108 | NC_004663_1_4315 | -
(3R)-3-hydroxymyristoyl-[acyl-carrier protein]:UDP-3-O-[(3R)-3-hydroxymyristoyl]-alpha-D-glucosamine N-acetyltransferase | UDP-3-O-(beta-hydroxymyristoyl)-D-glucosamine + HMA => H+ + UDP-2,3-bis(3-hydroxytetradecanoyl)glucosamine + ACP | cytosol | 2.3.1.191 | NC_004663_1_4316 | -
UDP-2,3-bis[(3R)-3-hydroxymyristoyl]-alpha-D-glucosamine 2,3-bis[(3R)-3-hydroxymyristoyl]-beta-D-glucosaminyl 1-phosphate phosphohydrolase | H2O + UDP-2,3-bis(3-hydroxytetradecanoyl)glucosamine => 2 H+ + UMP + Lipid X | cytosol | 3.6.1.54 | NC_004663_1_3790 | -
UDP-2,3-bis(3-hydroxytetradecanoyl)glucosamine:2,3-bis-(3-hydroxytetradecanoyl)-alpha-D-glucosaminyl-1-phosphate 2,3-bis(3-hydroxytetradecanoyl)-glucosaminyltransferase | UDP-2,3-bis(3-hydroxytetradecanoyl)glucosamine + Lipid X <=> UDP + Lipid A disaccharide | cytosol | 2.4.1.182 | NC_004663_1_4109 | -
ATP:2,3,2',3'-tetrakis(3-hydroxytetradecanoyl)-D-glucosaminyl-beta-D-1,6-glucosaminyl-alpha-phosphate 4-O'-phosphotransferase | ATP + Lipid A disaccharide => H+ + ADP + Lipid IV(A) | cytosol | 2.7.1.130 | NC_004663_1_1928 | -